One subsystem of KBase model GCF_000521505.1, a genome-scale metabolic model of Advenella mimigardefordensis DPN7: 14 reactions and 28 genes.
The model file names no subsystems; reactions are grouped by the subsystem or pathway that their identifiers have in BiGG, VMH, KEGG or MetaCyc, so a group may be only a fragment of its pathway.

1. 5-Amino-2-oxopentanoate:2-oxoglutarate aminotransferase, EC 2.6.1.9
   2-Oxoglutarate + L-histidinol-phosphate <-> L-Glutamate + imidazole acetol-phosphate  (cytosol)
   Genes: MIM_RS12005 and MIM_RS09455

2. N-Formyl-L-glutamate amidohydrolase, EC 3.5.1.68
   H2O + N-Formyl-L-glutamate <-> L-Glutamate + Formate  (cytosol)
   Genes: MIM_RS20695

3. N-Formimino-L-glutamate formiminohydrolase, EC 3.5.3.8
   L-Glutamate + Formamide -> H2O + N-Formimino-L-glutamate  (cytosol)
   Genes: MIM_RS03775

4. 1-(5-phospho-D-ribosyl)-ATP:diphosphate phospho-alpha-D-ribosyl-transferase, EC 2.4.2.17
   ATP + PRPP -> PPi + H+ + Phosphoribosyl-ATP  (cytosol)
   Genes: MIM_RS02525 or MIM_RS09480

5. Phosphoribosyl-ATP pyrophosphohydrolase, EC 3.6.1.31
   H2O + Phosphoribosyl-ATP -> PPi + 2 H+ + Phosphoribosyl-AMP  (cytosol)
   Genes: MIM_RS02560 and MIM_RS02555

6. 1-(5-phospho-D-ribosyl)-AMP 1,6-hydrolase, EC 3.5.4.19
   H2O + Phosphoribosyl-AMP <-> phosphoribosylformiminoaicar-phosphate  (cytosol)
   Genes: MIM_RS02560 and MIM_RS02555

7. N-(5'-Phospho-D-ribosylformimino)-5-amino-1- (5''-phospho-D-ribosyl)-4-imidazolecarboxamide ketol-isomerase, EC 5.3.1.16
   H+ + phosphoribosylformiminoaicar-phosphate <-> phosphoribulosylformimino-AICAR-phosphate  (cytosol)
   Genes: MIM_RS02545

8. Imidazole-glycerol-3-phosphate synthase, EC 2.4.2.-, 4.1.3.-, 4.3.2.10
   L-Glutamine + phosphoribulosylformimino-AICAR-phosphate -> L-Glutamate + 2 H+ + D-erythro-imidazol-glycerol-phosphate + AICAR  (cytosol)
   Genes: MIM_RS02540 and MIM_RS02550

9. D-erythro-1-(Imidazol-4-yl)glycerol 3-phosphate hydro-lyase, EC 4.2.1.19
   D-erythro-imidazol-glycerol-phosphate -> H2O + imidazole acetol-phosphate  (cytosol)
   Genes: MIM_RS02535

10. L-Histidinol-phosphate phosphohydrolase, EC 3.1.3.15
   H2O + L-histidinol-phosphate -> Phosphate + L-Histidinol  (cytosol)
   Genes: MIM_RS13975

11. L-Histidinol:NAD+ oxidoreductase, EC 1.1.1.23
   NAD + L-Histidinol <-> NADH + H+ + L-Histidinal  (cytosol)
   Genes: MIM_RS02530

12. L-Histidinal:NAD+ oxidoreductase, EC 1.1.1.23
   H2O + NAD + L-Histidinal -> NADH + 2 H+ + L-Histidine  (cytosol)
   Genes: MIM_RS02530

13. Imidazole acetaldehyde:NAD+ oxidoreductase, EC 1.2.1.3
   H2O + NAD + Imidazole acetaldehyde -> NADH + 2 H+ + 4-Imidazoleacetate  (cytosol)
   Genes: MIM_RS13030 and MIM_RS09310 and MIM_RS01190 and MIM_RS21005 and MIM_RS18830 and MIM_RS07405 and MIM_RS16170 and MIM_RS05160 and MIM_RS10945 and MIM_RS07390 and MIM_RS11020 and MIM_RS10765 and MIM_RS10665

14. 4,5-Dihydro-4-oxo-5-imidazolepropanoate hydro-lyase, EC 4.2.1.49
   H+ + 4-Imidazolone-5-propanoate <-> H2O + Urocanate  (cytosol)
   Genes: MIM_RS01890

Genes: MIM_RS12005, MIM_RS09455, MIM_RS02525, MIM_RS09480, MIM_RS13975, MIM_RS02530, MIM_RS20695, MIM_RS02560, MIM_RS02555, MIM_RS02545, MIM_RS02540, MIM_RS02550, MIM_RS13030, MIM_RS09310, MIM_RS01190, MIM_RS21005, MIM_RS18830, MIM_RS07405, MIM_RS16170, MIM_RS05160, MIM_RS10945, MIM_RS07390, MIM_RS11020, MIM_RS10765, MIM_RS10665, MIM_RS03775, MIM_RS01890, MIM_RS02535

Subsystem: Histidine metabolism